De Novo Triacylglycerol Biosynthesis TG(16:0/20:3(8Z,11Z,14Z)/16:0) (SMP0159268, PW160937)

Organism: Bos taurus
Category: Metabolite Pathway / Metabolic
Propagated by homology from SMP0032787

Summary
A triglyceride (TG, triacylglycerol, TAG, or triacylglyceride) is an ester derived from glycerol and three fatty acids. Triglycerides are the main constituents of body fat in humans and other animals, as well as vegetable fat. They are also present in the blood to enable the bidirectional transference of adipose fat and blood glucose from the liver, and are a major component of human skin oils. (Wikipedia) De novo biosynthesis of triglycerides is also known as the phosphatidic acid pathway, and it is mainly associated with the liver and adipose tissue. All membrane-localized enzymes are coloured dark green in the image. First, dihydroxyacetone phosphate (or glycerone phosphate) from glycolysis is used by the cytosolic enzyme glycerol-3-phosphate dehydrogenase [NAD(+)] to synthesize sn-glycerol 3-phosphate. Second, the mitochondrial outer membrane enzyme glycerol-3-phosphate acyltransferase esterifies an acyl-group to the sn-1 position of sn-glycerol 3-phosphate to form 1-acyl-sn-glycerol 3-phosphate (lysophosphatidic acid or LPA). The next three steps are localized to the endoplasmic reticulum membrane. The enzyme 1-acyl-sn-glycerol-3-phosphate acyltransferase converts LPA into phosphatidic acid (1,2-diacyl-sn-glycerol 3-phosphate) by esterifying an acyl-group to the sn-2 position of the glycerol backbone. Next, magnesium-dependent phosphatidate phosphatase catalyzes the conversion of phosphatidic acid into diacylglycerol. Last, the enzyme diacylglycerol O-acyltransferase synthesizes triacylglycerol from diacylglycerol and a fatty acyl-CoA.

Reactions among these elements
1. Dihydroxyacetone phosphate + NADH => Glycerol 3-phosphate + NAD; catalysed by Glycerol-3-phosphate dehydrogenase [NAD(+)], cytoplasmic (GPD1)
2. LysoPA(16:0/0:0) + Dihomo-γ-Linolenoyl-CoA => Coenzyme A + PA(16:0/20:3(8Z,11Z,14Z)); catalysed by 1-Acyl-sn-glycerol-3-phosphate acyltransferase (AGPAT1)
3. PA(16:0/20:3(8Z,11Z,14Z)) + Water => DG(16:0/20:3(8Z,11Z,14Z)/0:0) + Phosphate; catalysed by Phosphatidate phosphatase

Proteins
Glycerol-3-phosphate dehydrogenase [NAD(+)], cytoplasmic (GPD1, Q5EA88)

Metabolites
Coenzyme A; DG(16:0/20:3(8Z,11Z,14Z)/0:0); Dihomo-γ-Linolenoyl-CoA; Dihydroxyacetone phosphate; Glycerol 3-phosphate; Hydrogen Ion; LysoPA(16:0/0:0); NAD; NADH; PA(16:0/20:3(8Z,11Z,14Z)); Phosphate; TG(16:0/20:3(8Z,11Z,14Z)/16:0); Water

References
PMID 16305752, PMID 16276094, PMID 11860120, PMID 19393038, PMID 11827942, PMID 12077321